AGORA2 Acinetobacter baumannii 1656 2, a genome-scale metabolic model of Acinetobacter baumannii 1656 2: subsystems with one or two reactions

Polycyclic aromatic hydrocarbon degradation
1. Salicylate hydroxylase (EC 1.14.13.1) (1H2NPTH)
   1-Hydroxy-2-naphthoate + 2 proton + Nicotinamide adenine dinucleotide - reduced + O2 => 1,2-Naphthalenediol + Carbon dioxide + Water + Nicotinamide adenine dinucleotide  (cytosol)
   Genes: ABK1_RS18340
2. salicylate,NADH:oxygen oxidoreductase (1-hydroxylating, decarboxylating) (SALCACD), EC 1.14.13.1
   proton + Nicotinamide adenine dinucleotide - reduced + O2 + Salicylic acid, o-Hydroxybenzoic acid => Catechol + Carbon dioxide + Water + Nicotinamide adenine dinucleotide  (cytosol)
   Genes: ABK1_RS18340

Carbon fixation pathways in prokaryotes
1. 3-Hydroxypropionyl-CoA hydro-lyase (3HPCOAHL)
   3-hydroxypropanoyl-CoA(4-) <=> Water + acryloyl-CoA(4-)  (cytosol)
   Genes: ABK1_RS00720 or ABK1_RS14580 or ABK1_RS01840 or ABK1_RS04850 or ABK1_RS09465 or ABK1_RS03170

Aminobenzoate degradation
1. 4-Nitrophenyl phosphate phosphohydrolase (4NTPPH2), EC 3.1.3.1, 3.1.3.2, 3.1.3.41
   4-nitrophenyl phosphate(2-) + Water => proton + hydrogenphosphate + 4-Hydroxynitrobenzene, p-Nitrophenol  (cytosol)
   Genes: ABK1_RS02645

Phosphonate and phosphinate metabolism
1. 2 aminoethylphosphonate pyruvate transaminase (AEPPT), EC 2.6.1.37
   (2-Aminoethyl)phosphonate + Pyruvate => L-alanine + Phosphonoacetaldehyde  (cytosol)
   Genes: ABK1_RS09425

Ascorbate and aldarate metabolism
1. L-Arabinonate hydro-lyase (ARABTH), EC 4.2.1.25
   L-Arabinonate <=> 2-Dehydro-3-deoxy-L-pentonate + Water  (cytosol)
   Genes: ABK1_RS12315

Nucleotide sugar metabolism
1. Glucose-1-Phosphate Thymidylyltransferase (G1PTT), EC 2.7.7.24
   dTTP + D-Glucose 1-phosphate + proton => dTDP-glucose(2-) + Diphosphate  (cytosol)
2. DTDPglucose 4, 6-Dehydratase (TDPGDH), EC 4.2.1.46
   dTDP-glucose(2-) => dTDP-4-dehydro-6-deoxy-alpha-D-glucose(2-) + Water  (cytosol)

Galactose metabolism
1. UTP-Glucose-1-Phosphate Uridylyltransferase (GALU), EC 2.7.7.9
   D-Glucose 1-phosphate + proton + UTP <=> Diphosphate + UDPglucose  (cytosol)
   Genes: ABK1_RS00530
2. UDPglucose 4-Epimerase (UDPG4E), EC 5.1.3.2
   UDPglucose <=> UDP-D-galactose(2-)  (cytosol)
   Genes: ABK1_RS00545 or ABK1_RS13110

tRNA Charging
1. glutamyl-tRNA reductase (GLUTRR), EC 1.2.1.70
   L-Glutamyl-tRNA(Glu) + proton + Nicotinamide adenine dinucleotide phosphate - reduced => L-Glutamate 1-semialdehyde + Nicotinamide adenine dinucleotide phosphate + tRNA (Glu)  (cytosol)
   Genes: ABK1_RS04330
2. Glutamyl-tRNA synthetase (GLUTRS), EC 6.1.1.17
   ATP + L-glutamate + tRNA (Glu) => AMP + L-Glutamyl-tRNA(Glu) + Diphosphate  (cytosol)
   Genes: ABK1_RS17570

Miscellaneous
1. Carboxylic Acid Dissociation (H2CO3D), EC 4.2.1.1
   Carbon dioxide + Water <=> proton + Bicarbonate  (cytosol)
   Genes: ABK1_RS17665 or ABK1_RS05060

Biosynthesis of siderophore group nonribosomal peptides
1. isochorismatase (ICHORT), EC 3.3.2.1
   Water + Isochorismate => 2,3-Dihydro-2,3-dihydroxybenzoate + Pyruvate  (cytosol)
   Genes: ABK1_RS18090

Transport, extracellular
1. Indole-3-pyruvate decarboxylase (INDPYRD), EC 4.1.1.43, 4.1.1.74
   proton + Indolepyruvate <=> Carbon dioxide + indol-3-ylacetaldehyde  (cytosol)
   Genes: ABK1_RS14090

Aminophosphonate metabolism
1. phosphonoacetaldehyde hydrolase (PACTH), EC 3.11.1.1
   Water + Phosphonoacetaldehyde => Acetaldehyde + hydrogenphosphate  (cytosol)
   Genes: ABK1_RS09430

Oxidative phosphorylation
1. Inorganic Diphosphatase (PPA), EC 3.6.1.1
   Water + Diphosphate => proton + 2 hydrogenphosphate  (cytosol)
   Genes: ABK1_RS01190

Starch and sucrose metabolism
1. alpha,alpha-trehalose-phosphate synthase (UDP-forming) (TRE6PS), EC 2.4.1.15
   D-Glucose 6-phosphate + UDPglucose => proton + alpha,alpha-Trehalose 6-phosphate + UDP  (cytosol)
   Genes: ABK1_RS04160
2. trehalose-phosphatase (TRE6PP), EC 3.1.3.12
   Water + alpha,alpha-Trehalose 6-phosphate => hydrogenphosphate + Trehalose  (cytosol)
   Genes: ABK1_RS04165